242231.10 (emmamglass/PATHGENN): Fatty acid biosynthesis
Organism: Neisseria gonorrhoeae FA 1090
40 reactions and 17 genes.
The model file names no subsystems; reactions are grouped by the subsystem or pathway that their identifiers have in BiGG, VMH, KEGG or MetaCyc, so a group may be only a fragment of its pathway.
The model names genes by KEGG entries, such as nmq:NMBM04240196_0186. These are probably homologs, not this organism's own genes.

1. Fatty-Acid Synthase, EC 2.3.1.85, 2.3.1.86, 4.2.1.58
   (R)-3-Hydroxyoctanoyl-[acyl-carrier protein] ⇌ (2E)-Octenoyl-[acp] + H2O  (cytosol)
   Genes: nmq:NMBM04240196_0186

2. Enoyl-[Acyl-Carrier-Protein] Reductase (Nadph) (N-C8:0), EC 1.3.1.10, 1.3.1.39, 2.3.1.85
   NADPH + H+ + (2E)-Octenoyl-[acp] ⇌ NADP + Octanoyl-ACP  (cytosol)
   Genes: nme:NMB0336

3. 3-oxo-decanoyl-[acyl-carrier protein] synthase, EC 2.3.1.179, 2.3.1.180, 2.3.1.41
   Octanoyl-ACP + Malonyl-acyl-carrierprotein- ⇌ CO2 + 3-oxodecanoyl-acp + ACP  (cytosol)
   Genes: dvn:HQ394_00695 or ngk:NGK_1583 or ngo:NGO1763

4. (3R)-3-Hydroxydecanoyl-[acyl-carrier-protein]:NADP+ oxidoreductase, EC 1.1.1.100, 2.3.1.85, 2.3.1.86
   NADP + (R)-3-Hydroxydecanoyl-[acyl-carrier protein] ⇌ 3-oxodecanoyl-acp + NADPH + H+  (cytosol)
   Genes: ngk:NGK_1582 or ngo:NGO2163 or nla:NLA_5790 or pms:KNP414_06812

5. 3-oxo-hexanoyl-[acyl-carrier protein] synthase, EC 2.3.1.179, 2.3.1.180, 2.3.1.41
   Butyryl-ACP + Malonyl-acyl-carrierprotein- ⇌ CO2 + 3-Oxohexanoyl-[acp] + ACP  (cytosol)
   Genes: dvn:HQ394_00695 or ngk:NGK_1583 or ngo:NGO1763

6. 3-Hydroxyhexanoyl-[Acyl-Carrier Protein] Reductase, EC 1.1.1.100, 2.3.1.85, 2.3.1.86
   NADP + D-3-Hydroxyhexanoyl-[acp] ⇌ 3-Oxohexanoyl-[acp] + NADPH  (cytosol)
   Genes: ngk:NGK_1582 or ngo:NGO2163 or nla:NLA_5790 or pms:KNP414_06812

7. 3-oxoacyl-[acyl-carrier-protein] synthase, EC 2.3.1.179, 2.3.1.180, 2.3.1.41
   Myristoyl-ACP + Malonyl-acyl-carrierprotein- ⇌ CO2 + 3-oxohexadecanoyl-acp + ACP  (cytosol)
   Genes: dvn:HQ394_00695 or ngk:NGK_1583 or ngo:NGO1763

8. (3R)-3-Hydroxypalmitoyl-[acyl-carrier-protein]:NADP+ oxidoreductase, EC 1.1.1.100, 2.3.1.85, 2.3.1.86
   NADP + 2 H+ + R-3-hydroxypalmitoyl-acyl-carrierprotein- ⇌ 3-oxohexadecanoyl-acp + NADPH  (cytosol)
   Genes: ngk:NGK_1582 or ngo:NGO2163 or nla:NLA_5790 or pms:KNP414_06812

9. Beta-Ketoacyl-Acp Synthetase, EC 2.3.1.179, 2.3.1.180, 2.3.1.41
   Dodecanoyl-ACP + Malonyl-acyl-carrierprotein- ⇌ CO2 + 3-oxotetradecanoyl-acp + ACP  (cytosol)
   Genes: dvn:HQ394_00695 or ngk:NGK_1583 or ngo:NGO1763

10. 3-Oxo-Meristoyl-[Acyl-Carrier Protein] Reductase, EC 1.1.1.100, 2.3.1.85, 2.3.1.86
   NADP + HMA ⇌ 3-oxotetradecanoyl-acp + NADPH  (cytosol)
   Genes: ngk:NGK_1582 or ngo:NGO2163 or nla:NLA_5790 or pms:KNP414_06812

11. 3-oxo-octanoyl-[acyl-carrier protein] synthase, EC 2.3.1.179, 2.3.1.180, 2.3.1.41
   Hexanoyl-ACP + H+ + Malonyl-acyl-carrierprotein- ⇌ CO2 + 3-oxooctanoyl-acp + ACP  (cytosol)
   Genes: dvn:HQ394_00695 or ngk:NGK_1583 or ngo:NGO1763

12. (3R)-3-Hydroxyoctanoyl-[acyl-carrier-protein]:NADP+ oxidoreductase, EC 1.1.1.100, 2.3.1.85, 2.3.1.86
   NADP + (R)-3-Hydroxyoctanoyl-[acyl-carrier protein] ⇌ 3-oxooctanoyl-acp + NADPH + H+  (cytosol)
   Genes: ngk:NGK_1582 or ngo:NGO2163 or nla:NLA_5790 or pms:KNP414_06812

13. Acetoacetyl-[Acyl-Carrier Protein] Synthase, EC 2.3.1.179, 2.3.1.180, 2.3.1.41
   Acetyl-ACP + Malonyl-acyl-carrierprotein- ⇌ CO2 + Acetoacetyl-ACP + ACP  (cytosol)
   Genes: dvn:HQ394_00695 or ngk:NGK_1583 or ngo:NGO1763

14. (3R)-3-Hydroxybutanoyl-[acyl-carrier protein]:NADP+ oxidoreductase, EC 1.1.1.100, 2.3.1.85, 2.3.1.86
   NADP + (R)-3-Hydroxybutanoyl-[acyl-carrier protein] ⇌ Acetoacetyl-ACP + NADPH  (cytosol)
   Genes: ngk:NGK_1582 or ngo:NGO2163 or nla:NLA_5790 or pms:KNP414_06812

15. 3-oxo-dodecanoyl-[acyl-carrier protein] synthase, EC 2.3.1.179, 2.3.1.180, 2.3.1.41
   Decanoyl-ACP + Malonyl-acyl-carrierprotein- ⇌ CO2 + 3-oxododecanoyl-acp + ACP  (cytosol)
   Genes: dvn:HQ394_00695 or ngk:NGK_1583 or ngo:NGO1763

16. 3-Oxo-Dodecanoyl-[Acyl-Carrier Protein] Reductase, EC 1.1.1.100, 2.3.1.85, 2.3.1.86
   NADP + D-3-Hydroxydodecanoyl-[acp] ⇌ 3-oxododecanoyl-acp + NADPH  (cytosol)
   Genes: ngk:NGK_1582 or ngo:NGO2163 or nla:NLA_5790 or pms:KNP414_06812

17. 3-Oxoacyl-[Acyl-Carrier-Protein] Synthase Homolog, EC 2.3.1.-, 2.3.1.179, 2.3.1.41
   hexadecanoyl-acp + H+ + Malonyl-acyl-carrierprotein- ⇌ 3-Oxostearoyl-[acp] + CO2 + ACP  (cytosol)
   Genes: dvn:HQ394_00695 or ngk:NGK_1583 or ngo:NGO1763

18. FabD, EC 2.3.1.39, 2.3.1.85, 2.3.1.86
   H+ + Malonyl-CoA + ACP ⇌ CoA + Malonyl-acyl-carrierprotein-  (cytosol)
   Genes: ngo:NGO2166

19. acetyl-CoA:[acyl-carrier-protein] S-acetyltransferase, EC 2.3.1.179, 2.3.1.180, 2.3.1.38
   Acetyl-CoA + ACP → CoA + Acetyl-ACP  (cytosol)

20. Trans Oct-2-Enoyl-[Acp] Reductase, EC 1.3.1.9, 2.3.1.86
   NAD + Octanoyl-ACP ⇌ NADH + H+ + (2E)-Octenoyl-[acp]  (cytosol)
   Genes: nme:NMB0336

21. Fatty-Acid Synthase, EC 2.3.1.85, 2.3.1.86, 4.2.1.58
   D-3-Hydroxyhexanoyl-[acp] ⇌ (2E)-Hexenoyl-[acp] + H2O  (cytosol)
   Genes: nmq:NMBM04240196_0186

22. Enoyl-[Acyl-Carrier-Protein] Reductase (Nadph) (N-C6:0), EC 1.3.1.10, 1.3.1.39, 2.3.1.85
   NADPH + H+ + (2E)-Hexenoyl-[acp] ⇌ NADP + Hexanoyl-ACP  (cytosol)
   Genes: nme:NMB0336

23. Trans Hex-2-Enoyl-[Acp]-Reductase, EC 1.3.1.9, 2.3.1.86
   NAD + Hexanoyl-ACP ⇌ NADH + H+ + (2E)-Hexenoyl-[acp]  (cytosol)
   Genes: nme:NMB0336

24. Fatty-Acid Synthase, EC 2.3.1.85, 2.3.1.86, 4.2.1.58
   (R)-3-Hydroxydecanoyl-[acyl-carrier protein] ⇌ (2E)-Decenoyl-[acp] + H2O + H+  (cytosol)
   Genes: nmq:NMBM04240196_0186

25. 2enoyl-acp reductase (c10:0), EC 1.3.1.9, 2.3.1.86
   NAD + Decanoyl-ACP ⇌ NADH + 2 H+ + (2E)-Decenoyl-[acp]  (cytosol)
   Genes: nme:NMB0336

26. Enoyl-[Acyl-Carrier-Protein] Reductase (Nadph) (N-C10:0), EC 1.3.1.10, 2.3.1.85
   NADPH + 2 H+ + (2E)-Decenoyl-[acp] ⇌ NADP + Decanoyl-ACP  (cytosol)
   Genes: nme:NMB0336

27. Crotonoyl-[Acyl-Carrier-Protein] Hydratase, EC 4.2.1.58
   (R)-3-Hydroxybutanoyl-[acyl-carrier protein] ⇌ But-2-enoyl-[acyl-carrier protein] + H2O  (cytosol)
   Genes: nmq:NMBM04240196_0186

28. 2enoyl-acp reductase (c4:0), EC 1.3.1.9, 2.3.1.86
   NAD + Butyryl-ACP ⇌ NADH + 2 H+ + But-2-enoyl-[acyl-carrier protein]  (cytosol)
   Genes: nme:NMB0336

29. Enoyl-[Acyl-Carrier-Protein] Reductase (Nadph) (N-C4:0), EC 1.3.1.10
   NADPH + 2 H+ + But-2-enoyl-[acyl-carrier protein] ⇌ NADP + Butyryl-ACP  (cytosol)
   Genes: nme:NMB0336

30. Fatty-Acid Synthase, EC 2.3.1.85, 2.3.1.86, 4.2.1.58
   D-3-Hydroxydodecanoyl-[acp] ⇌ (2E)-Dodecenoyl-[acp] + H2O  (cytosol)
   Genes: nmq:NMBM04240196_0186

31. Trans Dodec-2-Enoyl-[Acp] Reductase, EC 1.3.1.9, 2.3.1.86
   NAD + Dodecanoyl-ACP ⇌ NADH + 2 H+ + (2E)-Dodecenoyl-[acp]  (cytosol)
   Genes: nme:NMB0336

32. Enoyl-[Acyl-Carrier-Protein] Reductase (Nadph) (N-C12:0), EC 1.3.1.10, 1.3.1.39, 2.3.1.85
   NADPH + 2 H+ + (2E)-Dodecenoyl-[acp] ⇌ NADP + Dodecanoyl-ACP  (cytosol)
   Genes: nme:NMB0336

33. Fatty-Acid Synthase, EC 2.3.1.85, 2.3.1.86, 4.2.1.59
   HMA ⇌ (2E)-Tetradecenoyl-[acp] + H2O  (cytosol)
   Genes: nmq:NMBM04240196_0186

34. C-acyltransferase(decarboxylating, oxoacyl- and enoyl-reducing), EC 1.3.1.9, 2.3.1.86
   NAD + Myristoyl-ACP ⇌ NADH + 2 H+ + (2E)-Tetradecenoyl-[acp]  (cytosol)
   Genes: nme:NMB0336

35. C-acyltransferase(decarboxylating, oxoacyl- and enoyl-reducing and, EC 1.3.1.10, 2.3.1.85
   NADP + Myristoyl-ACP ⇌ NADPH + 2 H+ + (2E)-Tetradecenoyl-[acp]  (cytosol)
   Genes: nme:NMB0336

36. Fatty-Acid Synthase, EC 2.3.1.85, 2.3.1.86, 4.2.1.61
   R-3-hydroxypalmitoyl-acyl-carrierprotein- + 2 H+ ⇌ (2E)-Hexadecenoyl-[acp] + H2O  (cytosol)
   Genes: nmq:NMBM04240196_0186

37. Hexadecanoyl-[Acyl-Carrier Protein:Malonyl-Coa, EC 1.3.1.10, 2.3.1.85
   NADPH + H+ + (2E)-Hexadecenoyl-[acp] ⇌ NADP + hexadecanoyl-acp  (cytosol)
   Genes: nme:NMB0336

38. 2enoyl-acp reductase (c16:0), EC 1.3.1.9, 2.3.1.86
   NAD + hexadecanoyl-acp ⇌ NADH + H+ + (2E)-Hexadecenoyl-[acp]  (cytosol)
   Genes: nme:NMB0336

39. Acyl-Coenzyme A Ligase, EC 6.2.1.3
   Palmitate + ATP + CoA → Palmitoyl-CoA + PPi + AMP + H+  (cytosol)
   Genes: bgm:CAL15_20670 or ngo:NGO1213 or ngo:NGO0530

40. ACCOACr, EC 6.4.1.2
   ATP + Acetyl-CoA + H2CO3 → ADP + Phosphate + H+ + Malonyl-CoA  (cytosol)
   Genes: ngo:NGO0249 or ngo:NGO0821 or ngo:NGO0044 or ngo:NGO0045